31800 (SBRG/Pseudomonas_putida_GEMs): Membrane Lipid Metabolism
Organism: an organism or community that the file does not name
39 reactions and 23 genes.
The model file names no subsystems; reactions are grouped by the subsystem or pathway that their identifiers have in BiGG, VMH, KEGG or MetaCyc, so a group may be only a fragment of its pathway.

- Butanoyl-CoA + FAD ⇌ Crotonoyl-CoA + FADH2 in the cytosol. acyl CoA dehydrogenase butanoyl CoA (EC 1.3.99.2), encoded by PP_1893 or PP_2216.
- (S)-3-Hydroxybutanoyl-CoA ⇌ Crotonoyl-CoA + H2O in the cytosol. 3 hydroxyacyl CoA dehydratase 3 hydroxybutanoyl CoA (EC 4.2.1.17), encoded by PP_2217 or PP_2136.
- FAD + Hexanoyl-CoA (n-C6:0CoA) ⇌ FADH2 + Trans-Hex-2-enoyl-CoA in the cytosol. acyl CoA dehydrogenase hexanoyl CoA (EC 1.3.99.3), encoded by PP_2216 or PP_1893.
- (S)-3-Hydroxyhexanoyl-CoA ⇌ H2O + Trans-Hex-2-enoyl-CoA in the cytosol. 3 hydroxyacyl CoA dehydratase 3 hydroxyhexanoyl CoA (EC 4.2.1.17), encoded by PP_2217 or PP_2136.
- FAD + Octanoyl-CoA (n-C8:0CoA) ⇌ FADH2 + Trans-Oct-2-enoyl-CoA in the cytosol. acyl CoA dehydrogenase octanoyl CoA (EC 1.3.99.3), encoded by PP_1893.
- (S)-3-Hydroxyoctanoyl-CoA ⇌ H2O + Trans-Oct-2-enoyl-CoA in the cytosol. 3 hydroxyacyl CoA dehydratase 3 hydroxyoctanoyl CoA (EC 4.2.1.17), encoded by PP_2136 or PP_2217.
- Decanoyl-CoA (n-C10:0CoA) + FAD ⇌ Trans-Dec-2-enoyl-CoA + FADH2 in the cytosol. acyl CoA dehydrogenase decanoyl CoA (EC 1.3.99.3), encoded by PP_1893.
- (S)-3-Hydroxydecanoyl-CoA ⇌ Trans-Dec-2-enoyl-CoA + H2O in the cytosol. 3 hydroxyacyl CoA dehydratase 3 hydroxydecanoyl CoA (EC 4.2.1.17), encoded by PP_2136 or PP_2217.
- Dodecanoyl-CoA (n-C12:0CoA) + FAD ⇌ Trans-Dodec-2-enoyl-CoA + FADH2 in the cytosol. acyl CoA dehydrogenase dodecanoyl CoA (EC 1.3.99.3), encoded by PP_1893.
- (S)-3-Hydroxydodecanoyl-CoA ⇌ Trans-Dodec-2-enoyl-CoA + H2O in the cytosol. 3 hydroxyacyl CoA dehydratase 3 hydroxydodecanoyl CoA (EC 4.2.1.17), encoded by PP_2217 or PP_2136.
- FAD + Tetradecanoyl-CoA (n-C14:0CoA) ⇌ FADH2 + Trans-Tetradec-2-enoyl-CoA in the cytosol. acyl CoA dehydrogenase tetradecanoyl CoA (EC 1.3.99.3), encoded by PP_1893.
- (S)-3-Hydroxytetradecanoyl-CoA ⇌ H2O + Trans-Tetradec-2-enoyl-CoA in the cytosol. 3 hydroxyacyl CoA dehydratase 3 hydroxytetradecanoyl CoA (EC 4.2.1.17), encoded by PP_2217 or PP_2136.
- FAD + Stearoyl-CoA (n-C18:0CoA) ⇌ FADH2 + Trans-Octadec-2-enoyl-CoA in the cytosol. acyl CoA dehydrogenase octadecanoyl CoA (EC 1.3.99.3), encoded by PP_1893 or PP_0368.
- (S)-3-Hydroxyoctadecanoyl-CoA ⇌ H2O + Trans-Octadec-2-enoyl-CoA in the cytosol. 3 hydroxyacyl CoA dehydratase 3 hydroxyoctadecanoyl CoA (EC 4.2.1.17), encoded by PP_2136 or PP_2217.
- (S)-3-Hydroxyhexadecanoyl-CoA ⇌ H2O + Trans-Hexadec-2-enoyl-CoA in the cytosol. 3 hydroxyacyl CoA dehydratase 3 hydroxyhexadecanoyl CoA (EC 4.2.1.17), encoded by PP_2217 or PP_2136.
- FAD + Palmitoyl-CoA (n-C16:0CoA) ⇌ FADH2 + Trans-Hexadec-2-enoyl-CoA in the cytosol. acyl CoA dehydrogenase hexadecanoyl CoA (EC 1.3.99.3), encoded by PP_1893 or PP_0368.
- (S)-3-Hydroxyhexanoyl-CoA + NAD+ → 3-Oxohexanoyl-CoA + H+ + NADH in the cytosol. 3 hydroxyacyl CoA dehydrogenase 3 oxohexanoyl CoA (EC 1.1.1.35), encoded by PP_2136 or PP_2214.
- (S)-3-Hydroxyoctanoyl-CoA + NAD+ → 3-Oxooctanoyl-CoA + H+ + NADH in the cytosol. 3 hydroxyacyl CoA dehydrogenase 3 oxooctanoyl CoA (EC 1.1.1.35), encoded by PP_2136 or PP_2214.
- (S)-3-Hydroxydecanoyl-CoA + NAD+ → 3-Oxodecanoyl-CoA + H+ + NADH in the cytosol. 3 hydroxyacyl CoA dehydrogenase 3 oxodecanoyl CoA (EC 1.1.1.35), encoded by PP_2136 or PP_2214.
- (S)-3-Hydroxydodecanoyl-CoA + NAD+ → 3-Oxododecanoyl-CoA + H+ + NADH in the cytosol. 3 hydroxyacyl CoA dehydrogenase 3 oxododecanoyl CoA (EC 1.1.1.35), encoded by PP_2136 or PP_2214.
- (S)-3-Hydroxytetradecanoyl-CoA + NAD+ → 3-Oxotetradecanoyl-CoA + H+ + NADH in the cytosol. 3 hydroxyacyl CoA dehydrogenase 3 oxotetradecanoyl CoA (EC 1.1.1.35), encoded by PP_2136 or PP_2214.
- (S)-3-Hydroxyhexadecanoyl-CoA + NAD+ → 3-Oxohexadecanoyl-CoA + H+ + NADH in the cytosol. 3 hydroxyacyl CoA dehydrogenase 3 oxohexadecanoyl CoA (EC 1.1.1.35), encoded by PP_2136 or PP_2214.
- (S)-3-Hydroxyoctadecanoyl-CoA + NAD+ → 3-Oxooctadecanoyl-CoA + H+ + NADH in the cytosol. 3 hydroxyacyl CoA dehydrogenase 3 oxooctadecanoyl CoA (EC 1.1.1.35), encoded by PP_2136 or PP_2217.
- 3-Oxooctadecanoyl-CoA + CoA → Acetyl-CoA + Palmitoyl-CoA (n-C16:0CoA) in the cytosol. 3 ketoacyl CoA thiolase (EC 2.3.1.16), encoded by PP_2137 or PP_2215.
- 2 Acetyl-CoA ⇌ Acetoacetyl-CoA + CoA in the cytosol. acetyl CoA C acetyltransferase (EC 2.3.1.9), encoded by PP_3754 or 31800_02618.
- Acetoacetyl-CoA + CoA → 2 Acetyl-CoA in the cytosol. 3 ketoacyl CoA thiolase (EC 2.3.1.16), encoded by PP_2137 or PP_2215.
- Acetyl-CoA + ATP + Bicarbonate → ADP + H+ + Malonyl CoA + Phosphate in the cytosol. acetyl CoA carboxylase (EC 6.4.1.2), encoded by PP_1607 and PP_0559 and PP_0558 and PP_1996.
- Acyl carrier protein + Malonyl CoA ⇌ CoA + Malonyl-[acyl-carrier protein] in the cytosol. Malonyl CoA ACP transacylase (EC 2.3.1.39), encoded by PP_1915 and PP_1913.
- Acetyl-ACP + H+ + Malonyl-[acyl-carrier protein] → Acyl carrier protein + Acetoacetyl-ACP + CO2 in the cytosol. beta ketoacyl ACP synthase (EC 2.3.1.41), encoded by PP_4175.
- Acyl carrier protein + Acetyl-CoA ⇌ Acetyl-ACP + CoA in the cytosol. Acetyl CoA ACP transacylase (EC 2.3.1.38), encoded by PP_1915 and PP_4175.
- Acetyl-CoA + H+ + Malonyl-[acyl-carrier protein] → Acetoacetyl-ACP + CO2 + CoA in the cytosol. beta ketoacyl ACP synthase 2 (EC 2.3.1.180), encoded by PP_4379 or PP_4545.
- H+ + Malonyl-[acyl-carrier protein] → Acetyl-ACP + CO2 in the cytosol. Malonyl ACP decarboxylase (EC 2.3.1, 4.1.1.87), encoded by PP_4175.
- Acetyl-CoA + Oxalate → Acetate + Oxalyl-CoA in the cytosol. Acetyl-CoA:oxalate CoA-transferase, encoded by 31800_03862.
- Acetoacetyl-CoA + H+ + NADH ⇌ (S)-3-Hydroxybutanoyl-CoA + NAD+ in the cytosol. 3-hydroxyacyl-CoA dehydrogenase (acetoacetyl-CoA) (EC 1.1.1.35), encoded by fadB [b3846] or fadJ [b2341].
- (S)-3-Hydroxybutanoyl-CoA + NAD+ → Acetoacetyl-CoA + H+ + NADH in the cytosol. 3 hydroxyacyl CoA dehydrogenase acetoacetyl CoA (EC 1.1.1.35), encoded by PP_2136 or PP_2214 or PP_3755.
- Hexadecenoyl-CoA (n-C16:1CoA) → Trans-Hexadec-2-enoyl-CoA in the cytosol. hexadecenoyl coa cis trans isomerization (EC 5.3.3.8), encoded by PP_2136.
- Octadecenoyl-CoA (n-C18:1CoA) → Trans-Octadec-2-enoyl-CoA in the cytosol. Octadecenoyl coa cis trans isomerization (EC 5.3.3.8), encoded by PP_2136.
- Tetradecenoyl-CoA (n-C14:1CoA) → Trans-Tetradec-2-enoyl-CoA in the cytosol. tetradecenoyl coa cis trans isomerization (EC 5.3.3.8), encoded by PP_2136.
- 3-Hydroxypentoyl-CoA ⇌ H2O + Pent-2-enoyl-CoA in the cytosol. 3 hydroxyacyl CoA dehydratase 3 hydroxypentanoyl CoA (EC 4.2.1.17), encoded by PP_2136 or PP_2217.

Genes: PP_3754, 31800_02618, PP_1607, PP_0559, PP_0558, PP_1996, PP_1893, PP_2216, PP_0368, PP_1915, PP_4175, PP_2217, PP_2136, PP_2214, PP_3755, PP_4379, PP_4545, PP_2137, PP_2215, PP_1913, fadB, fadJ, 31800_03862